One subsystem of AGORA2 Escherichia coli PA14, a genome-scale metabolic model of Escherichia coli PA14, version 2.01: 20 reactions and 22 genes.

1. Methyltransferase, EC 2.1.1.-
   5 Methyltetrahydropteroyltri L glutamate + S-Adenosyl-L-homocysteine + H+ <-> S-Adenosyl-L-methionine + Tetrahydropteroyltri L glutamate  (cytosol)
   Genes: ECPA14_RS26310
   MetaNetX MNXR29256

2. S-adenosylhomocysteine nucleosidase reversible, EC 3.2.2.9
   S-Adenosyl-L-homocysteine + H2O <-> Adenine + S-Ribosyl-L-homocysteine  (cytosol)
   Genes: ECPA14_RS01750 and ECPA14_RS01750
   MetaNetX MNXR579

3. S-ribosylhomocysteine cleavage enzyme, EC 4.4.1.21
   S-Ribosyl-L-homocysteine -> 4,5-dihydroxy-2,3-pentanedione + L-homocysteine  (cytosol)
   Genes: ECPA14_RS19825
   MetaNetX MNXR4623

4. Cystathionine Beta-Synthase, EC 4.2.1.22
   L-homocysteine + L-serine -> L-cystathionine + H2O  (cytosol)
   Genes: 1005495.3.3262_5.peg or 1005495.3.3269_7.peg
   Rhea 10115; KEGG R01290; MetaNetX MNXR97019

5. cystathionine b-lyase, EC 4.4.1.8
   L-cystathionine + H2O -> L-homocysteine + Ammonium + Pyruvate  (cytosol)
   Genes: ECPA14_RS21650
   MetaNetX MNXR93712

6. Methionine Synthase, EC 2.1.1.13
   5-Methyltetrahydrofolate + L-homocysteine -> H+ + L-methionine + 5,6,7,8-Tetrahydrofolate  (cytosol)
   Genes: 1005495.3.4947.peg
   Rhea 11175; KEGG R00946; MetaNetX MNXR101481

7. Methionine Adenosyltransferase, EC 2.5.1.6
   ATP + H2O + L-methionine -> S-Adenosyl-L-methionine + phosphate + Diphosphate  (cytosol)
   Genes: ECPA14_RS21270
   Rhea 21083; KEGG R00177; MetaNetX MNXR101407

8. L-methionine-S-oxide reductase, reversible, EC 1.8.4.13, 1.8.4.14
   L-Methionine Sulfoxide + Reduced thioredoxin <-> H2O + L-methionine + Oxidized thioredoxin  (cytosol)
   Genes: ECPA14_RS28410
   MetaNetX MNXR83306

9. cysteine synthase (Thiosulfate), EC 2.5.1.47
   O-Acetyl-L-serine + Reduced thioredoxin + thiosulfate(2-) <-> Acetate + L-cysteine + H+ + Sulfite + Oxidized thioredoxin  (cytosol)
   Genes: ECPA14_RS18490
   MetaNetX MNXR82091

10. Cysteine Desulfhydrase, EC 4.4.1.1
   L-cysteine + H2O -> Hydrogen sulfide + Ammonium + Pyruvate  (cytosol)
   Genes: ECPA14_RS21650
   MetaNetX MNXR82085

11. cysteine synthase, EC 2.5.1.47
   O-Acetyl-L-serine + Hydrogen sulfide -> Acetate + L-cysteine + H+  (cytosol)
   Genes: 1005495.3.3262_5.peg or 1005495.3.3269_7.peg
   MetaNetX MNXR30965

12. O-Acetyl-L-homoserine succinate-lyase (adding cysteine), EC 2.5.1.48
   O-Acetyl-L-homoserine + L-cysteine -> Acetate + L-cystathionine + H+  (cytosol)
   Genes: 1005495.3.4877.peg
   MetaNetX MNXR79604

13. O-succinylhomoserine lyase reversible, EC 4.2.99.9
   L-cysteine + O-Succinyl-L-homoserine <-> L-cystathionine + H+ + Succinate  (cytosol)
   Genes: ECPA14_RS26925
   MetaNetX MNXR15065

14. O-succinylhomoserine lyase (elimination), reversible, EC 4.2.99.9
   H2O + O-Succinyl-L-homoserine <-> 2-Oxobutanoate + H+ + Ammonium + Succinate  (cytosol)
   Genes: ECPA14_RS26925
   MetaNetX MNXR84197

15. 5 methyltetrahydropteroyltriglutamate homocysteine S methyltransferase, EC 2.1.1.14
   5 Methyltetrahydropteroyltri L glutamate + L-homocysteine -> L-methionine + Tetrahydropteroyltri L glutamate  (cytosol)
   Genes: 1005495.3.4759_18.peg
   MetaNetX MNXR7613

16. homoserine O-succinyltransferase, EC 2.3.1.46
   L-homoserine + Succinyl-CoA -> CoA + O-Succinyl-L-homoserine  (cytosol)
   Genes: 1005495.3.4941.peg
   MetaNetX MNXR3051

17. RE3009C
   Phosphoadenosine phosphosulfate + Reduced thioredoxin -> 2 H+ + adenosine 3,5-bismonophosphate(4-) + Sulfite + Oxidized thioredoxin  (cytosol)
   Genes: unknown gene and ECPA14_RS20205
   MetaNetX MNXR83571

18. Serine acetyltransferase (EC 2.3.1.30)
   Acetyl-CoA + L-serine -> O-Acetyl-L-serine + CoA  (cytosol)
   Genes: 1005495.3.2564_1.peg or 1005495.3.4503_1.peg or 1005495.3.528_4.peg
   MetaNetX MNXR4808

19. 2-keto-4-methylthiobutyrate transamination, EC 2.6.1.5, 2.6.1.57
   2-keto-4-methylthiobutyrate + L-glutamate -> 2-Oxoglutarate + L-methionine  (cytosol)
   Genes: ECPA14_RS04315
   KEGG R07396; MetaNetX MNXR95923

20. L-Serine Ammonia-Lyase Ec:4.3.1.17
   L-serine -> Ammonium + Pyruvate  (cytosol)
   Genes: (ECPA14_RS14005 or ECPA14_RS20405 or ECPA14_RS22175) and (ECPA14_RS20405 or ECPA14_RS14005 or ECPA14_RS22175)
   MetaNetX MNXR84190

Genes: ECPA14_RS26310, ECPA14_RS01750, ECPA14_RS21650, 1005495.3.3262_5.peg, 1005495.3.3269_7.peg, ECPA14_RS18490, 1005495.3.4941.peg, ECPA14_RS21270, 1005495.3.4877.peg, 1005495.3.4947.peg, ECPA14_RS28410, 1005495.3.4759_18.peg, ECPA14_RS20205, ECPA14_RS19825, 1005495.3.2564_1.peg, 1005495.3.4503_1.peg, 1005495.3.528_4.peg, ECPA14_RS26925, ECPA14_RS04315, ECPA14_RS14005, ECPA14_RS20405, ECPA14_RS22175

Subsystem: Methionine and cysteine metabolism